One subsystem of 146827.6 (emmamglass/ProbioticsAndWomensHealth), a genome-scale metabolic model of Corynebacterium simulans: 3 reactions and 2 genes.
The model file names no subsystems; reactions are grouped by the subsystem or pathway that their identifiers have in BiGG, VMH, KEGG or MetaCyc, so a group may be only a fragment of its pathway.
The model names genes by KEGG entries, such as masw:AM586_05660. These are probably homologs, not this organism's own genes.

1. Dienelactone Hydrolase, EC 3.1.1.45
   2-Chloro-5-methyl-cis-dienelactone + H2O ⇌ 2-Chloro-5-methylmaleylacetate + H+  (cytosol)
   Genes: masw:AM586_05660

2. Dienelactone Hydrolase, EC 3.1.1.45
   3-Chloro-2-methylmaleylacetate + H+ → 3-Chloro-2-methyldienelactone + H2O  (cytosol)
   Genes: masw:AM586_05660

3. 3-Cresol,NADPH:oxogen oxidoreductase (2-hydroxylating), EC 1.14.13.7
   m-Cresol + NADPH + O2 + H+ → 3-Methylcatechol + H2O + NADP  (cytosol)
   Genes: csp:WM42_1475

Subsystem: Toluene degradation